Prochlorococcus marinus subsp. pastoris str. CCMP1986 SEED model (ModelSEED/ProjectNotebooks): Pyridoxin (Vitamin B6) Biosynthesis
Organism: Prochlorococcus marinus subsp. pastoris str. CCMP1986
3 reactions and 3 genes.

reaction | equation | compartment | EC | gene rule | PMID
rxn01331: D-erythrose 4-phosphate:NAD+ oxidoreductase | H2O + NAD + D-Erythrose4-phosphate <=> NADH + 2 H+ + 4-Phosphoerythronate | cytosol | 1.2.1.72 | peg.710 | -
rxn04070: pyridoxine 5'-phosphate synthase | 1-deoxy-D-xylulose5-phosphate + 3-Amino-2-oxopropyl phosphate => 2 H2O + Phosphate + 2 H+ + Pyridoxine phosphate | cytosol | 2.6.99.2 | peg.1103 | -
rxn03951: NAD-dependent threonine 4-phosphate dehydrogenase | NAD + 4-(Phosphonooxy)-threonine <=> NADH + H+ + 2-Amino-3-oxo-4-phosphonooxybutyrate | cytosol | 1.1.1.262 | peg.28 | -